"Chloroalkane and chloroalkene degradation" in an organism or community that the file does not name
Subsystem of iPfu, Genome-scale metabolic model of Pyrococcus furiosus Strain DSM 3638 (zhanglab/GEM-iPfu), a genome-scale metabolic model of an organism or community that the file does not name. It holds 3 reactions and 3 genes.

1. trans-3-Chloro-2-propene-1-ol:NAD+ oxidoreductase, EC 1.1.1.1
   NAD + trans-3-Chloro-2-propene-1-ol => NADH + Proton (H+) + trans-3-Chloroallyl aldehyde  (cytosol)
   Genes: PF0608 and PF0075

2. cis-3-chloro-2-propene-1-ol:NAD+ oxidoreductase, EC 1.1.1.1
   NAD + cis-3-Chloro-2-propene-1-ol => NADH + Proton (H+) + cis-3-Chloroallyl aldehyde  (cytosol)
   Genes: PF0608 and PF0075

3. Chloroacetic acid halidohydrolase, EC 3.8.1.2, 3.8.1.3
   H2O + Chloroacetic acid => Glycolate + Hydrochloric acid  (cytosol)
   Genes: PF0463

Genes: PF0608, PF0075, PF0463